A KEGG organism pathway
Organism: Streptococcus suis 05ZYH33 (serotype 2) (Prokaryotes > Bacteria > Bacilli > Streptococcus)
Projected from a reference pathway through KEGG orthologs, so not all of it need apply to this organism.

## Reaction sequence 1
1. D-Fructose 6-phosphate => D-Glucosamine 6-phosphate. L-Glutamine + D-Fructose 6-phosphate <=> L-Glutamate + D-Glucosamine 6-phosphate (R00768, EC 2.6.1.16). Catalysed by glutamine---fructose-6-phosphate transaminase (isomerizing): SSU05_0549.
2. D-Glucosamine 6-phosphate <=> alpha-D-Glucosamine 1-phosphate. alpha-D-Glucosamine 1-phosphate <=> D-Glucosamine 6-phosphate (R02060, EC 5.4.2.10). Catalysed by phosphoglucosamine mutase: SSU05_1468.
3. alpha-D-Glucosamine 1-phosphate => N-Acetyl-alpha-D-glucosamine 1-phosphate. Acetyl-CoA + alpha-D-Glucosamine 1-phosphate <=> CoA + N-Acetyl-alpha-D-glucosamine 1-phosphate (R05332, EC 2.3.1.157). Catalysed by bifunctional UDP-N-acetylglucosamine pyrophosphorylase / glucosamine-1-phosphate N-acetyltransferase: SSU05_1584.
4. N-Acetyl-alpha-D-glucosamine 1-phosphate => UDP-N-acetyl-alpha-D-glucosamine. UTP + N-Acetyl-alpha-D-glucosamine 1-phosphate <=> Diphosphate + UDP-N-acetyl-alpha-D-glucosamine (R00416, EC 2.7.7.23). Catalysed by bifunctional UDP-N-acetylglucosamine pyrophosphorylase / glucosamine-1-phosphate N-acetyltransferase: SSU05_1584.
5. UDP-N-acetyl-alpha-D-glucosamine => UDP-N-acetyl-3-(1-carboxyvinyl)-D-glucosamine. Phosphoenolpyruvate + UDP-N-acetyl-alpha-D-glucosamine <=> UDP-N-acetyl-3-(1-carboxyvinyl)-D-glucosamine + Orthophosphate (R00660, EC 2.5.1.7). Catalysed by UDP-N-acetylglucosamine 1-carboxyvinyltransferase: SSU05_1170, SSU05_1619.
6. UDP-N-acetyl-3-(1-carboxyvinyl)-D-glucosamine => UDP-N-acetylmuramate. UDP-N-acetylmuramate + NAD+ <=> UDP-N-acetyl-3-(1-carboxyvinyl)-D-glucosamine + NADH + H+ (R03191, EC 1.3.1.98). Catalysed by UDP-N-acetylmuramate dehydrogenase: SSU05_0804. Alternatively: UDP-N-acetylmuramate + NADP+ <=> UDP-N-acetyl-3-(1-carboxyvinyl)-D-glucosamine + NADPH + H+ (R03192, EC 1.3.1.98). Catalysed by UDP-N-acetylmuramate dehydrogenase: SSU05_0804.

## Reaction sequence 2
1. alpha-D-Glucose => alpha-D-Glucose 6-phosphate. ATP + alpha-D-Glucose <=> ADP + alpha-D-Glucose 6-phosphate (R01786, EC 2.7.1.2). Catalysed by glucokinase: SSU05_0832.
2. alpha-D-Glucose 6-phosphate <=> D-Glucose 1-phosphate. D-Glucose 1-phosphate <=> alpha-D-Glucose 6-phosphate (R00959, EC 5.4.2.2). Catalysed by phosphoglucomutase: SSU05_0686.
3. D-Glucose 1-phosphate <=> UDP-glucose. UTP + D-Glucose 1-phosphate <=> Diphosphate + UDP-glucose (R00289, EC 2.7.7.9). Catalysed by UTP--glucose-1-phosphate uridylyltransferase: SSU05_2041.

## Reaction sequence 3
1. alpha-D-Galactose => alpha-D-Galactose 1-phosphate. ATP + alpha-D-Galactose <=> ADP + alpha-D-Galactose 1-phosphate (R01092, EC 2.7.1.6). Catalysed by galactokinase: SSU05_0360.
2. alpha-D-Galactose 1-phosphate <=> UDP-alpha-D-galactose. UDP-glucose + alpha-D-Galactose 1-phosphate <=> D-Glucose 1-phosphate + UDP-alpha-D-galactose (R00955, EC 2.7.7.12). Catalysed by UDPglucose--hexose-1-phosphate uridylyltransferase: SSU05_0361.

## Reaction sequence 4
1. UDP-glucose <=> UDP-alpha-D-galactose (R00291, EC 5.1.3.2). Catalysed by UDP-glucose 4-epimerase: SSU05_1432.
2. UDP-alpha-D-galactose <=> UDP-alpha-D-galactofuranose (R00505, EC 5.4.99.9). Catalysed by UDP-galactopyranose mutase: SSU05_0606.

## Further reactions
- D-Fructose 6-phosphate <=> D-Mannose 6-phosphate. D-Mannose 6-phosphate <=> D-Fructose 6-phosphate (R00772, EC 5.3.1.8). Catalysed by mannose-6-phosphate isomerase: SSU05_1607.
- D-Glucosamine 6-phosphate => D-Fructose 6-phosphate. D-Glucosamine 6-phosphate + H2O <=> D-Fructose 6-phosphate + Ammonia (R00765, EC 3.5.99.6). Catalysed by glucosamine-6-phosphate deaminase: SSU05_0219, SSU05_0634.
- N-Acetyl-D-mannosamine 6-phosphate <=> N-Acetyl-D-glucosamine 6-phosphate. N-Acetyl-D-glucosamine 6-phosphate <=> N-Acetyl-D-mannosamine 6-phosphate (R02087, EC 5.1.3.9). Catalysed by N-acylglucosamine-6-phosphate 2-epimerase: SSU05_1402.
- N-Acetyl-D-glucosamine 6-phosphate => D-Glucosamine 6-phosphate. N-Acetyl-D-glucosamine 6-phosphate + H2O <=> D-Glucosamine 6-phosphate + Acetate (R02059, EC 3.5.1.25). Catalysed by N-acetylglucosamine-6-phosphate deacetylase: SSU05_1259.
- Chitobiose => N-Acetyl-D-glucosamine. Chitobiose + H2O <=> 2 N-Acetyl-D-glucosamine (R00022, EC 3.2.1.52). Catalysed by beta-N-acetylhexosaminidase: SSU05_1153, SSU05_1154; hexosaminidase: SSU05_0630, SSU05_1917.
- N-Acetylmuramic acid 6-phosphate <=> N-Acetyl-D-glucosamine 6-phosphate. (R)-Lactate + N-Acetyl-D-glucosamine 6-phosphate <=> N-Acetylmuramic acid 6-phosphate + H2O (R08555, EC 4.2.1.126). Catalysed by N-acetylmuramic acid 6-phosphate etherase: SSU05_1932.
- alpha-D-Glucose 6-phosphate <=> beta-D-Fructose 6-phosphate (R02740, EC 5.3.1.9). Catalysed by glucose-6-phosphate isomerase: SSU05_2051.
- alpha-D-Glucose 6-phosphate <=> D-Fructose 6-phosphate (R13199, EC 5.3.1.9). Catalysed by glucose-6-phosphate isomerase: SSU05_2051.
- D-Glucose 1-phosphate <=> ADP-glucose. ATP + D-Glucose 1-phosphate <=> Diphosphate + ADP-glucose (R00948, EC 2.7.7.27). Catalysed by glucose-1-phosphate adenylyltransferase: SSU05_1013, SSU05_1014.
- D-Glucose 1-phosphate => dTDP-glucose. dTTP + D-Glucose 1-phosphate <=> Diphosphate + dTDP-glucose (R02328, EC 2.7.7.24). Catalysed by glucose-1-phosphate thymidylyltransferase: SSU05_1301.
- UDP-L-arabinose <=> UDP-L-arabinofuranose (R09009, EC 5.4.99.9). Catalysed by UDP-galactopyranose mutase: SSU05_0606.
- D-Mannose => D-Mannose 6-phosphate. Protein N(pi)-phospho-L-histidine + D-Mannose <=> Protein histidine + D-Mannose 6-phosphate (R02630, EC 2.7.1.191). Catalysed by mannose PTS system EIIA component: SSU05_0453; mannose PTS system EIIAB component: SSU05_0450, SSU05_1778; mannose PTS system EIIC component: SSU05_0451, SSU05_1779; mannose PTS system EIID component: SSU05_0452, SSU05_1780.
- D-Fructose => D-Fructose 6-phosphate. ATP + D-Fructose <=> ADP + D-Fructose 6-phosphate (R00760, EC 2.7.1.4). Catalysed by fructokinase: SSU05_1816.
- D-Glucose => alpha-D-Glucose 6-phosphate. Protein N(pi)-phospho-L-histidine + D-Glucose <=> Protein histidine + alpha-D-Glucose 6-phosphate (R02738, EC 2.7.1.199). Catalysed by glucose PTS system EIICB or EIICBA component: SSU05_1401.
- N-Acetyl-D-galactosamine => N-Acetyl-D-galactosamine 6-phosphate. N-Acetyl-D-galactosamine + Protein N(pi)-phospho-L-histidine <=> N-Acetyl-D-galactosamine 6-phosphate + Protein histidine (R08366, EC 2.7.1.-). Catalysed by N-acetylgalactosamine PTS system EIIA component: SSU05_1221; N-acetylgalactosamine PTS system EIIB component: SSU05_1219; N-acetylgalactosamine PTS system EIIC component: SSU05_1218; N-acetylgalactosamine PTS system EIID component: SSU05_1217.
- D-Galactosamine => D-Galactosamine 6-phosphate. D-Galactosamine + Protein N(pi)-phospho-L-histidine <=> D-Galactosamine 6-phosphate + Protein histidine (R08367, EC 2.7.1.-). Catalysed by N-acetylgalactosamine PTS system EIIA component: SSU05_1221.

## Compounds on the reference map, across all species
UDP-glucose; D-Glucose; UDP-N-acetyl-alpha-D-glucosamine; UDP-alpha-D-galactose; D-Fructose 6-phosphate; D-Fructose; GDP-mannose; D-Glucose 1-phosphate; N-Acetyl-D-glucosamine; D-Mannose; UDP-glucuronate; D-Xylose; UDP-D-xylose; D-Glucuronate; UDP-N-acetyl-D-galactosamine; D-Arabinose; L-Arabinose; alpha-D-Glucose; D-Mannose 6-phosphate; GDP-L-fucose; D-Glucosamine; D-Galacturonate; D-Glucosamine 6-phosphate; N-Acetyl-D-glucosamine 6-phosphate; GDP-glucose; alpha-D-Galactose 1-phosphate; Chitin; ADP-glucose; CDP-glucose; UDP-D-galacturonate; D-Mannose 1-phosphate; N-Acetyl-D-mannosamine; alpha-D-Glucose 6-phosphate; Pectin; Chitosan; dTDP-glucose; UDP-L-arabinose; GDP-D-mannuronate; alpha-D-Galactose; L-Fucose; UDP-N-acetylmuramate; N-Acetyl-D-galactosamine; UDP-N-acetyl-D-mannosamine; UDP-apiose; Chitobiose; D-Galactosamine; GDP-L-galactose; 1,4-beta-D-Xylan; Arabinan; N-Acetylmuramate; L-Fucose 1-phosphate; UDP-alpha-D-galactofuranose; alpha-D-Xylose 1-phosphate; beta-L-Arabinose 1-phosphate; 1-Phospho-alpha-D-galacturonate; N-Acetyl-D-mannosamine 6-phosphate; N-Acetyl-alpha-D-glucosamine 1-phosphate; UDP-N-acetyl-3-(1-carboxyvinyl)-D-glucosamine; D-Glucuronate 1-phosphate; D-Glucosaminide; alpha-D-Glucosamine 1-phosphate; N-Acetyl-D-galactosamine 6-phosphate; D-Galactosamine 6-phosphate; UDP-6-sulfoquinovose; GDP-L-gulose; alpha-D-Arabinopyranose 1-phosphate; N-Acetylmuramic acid 6-phosphate; GDP-D-arabinopyranose; N-Acetyl-alpha-D-galactosamine 1-phosphate; UDP-L-arabinofuranose; 1,6-Anhydro-N-acetyl-beta-muramate; N-Acetylmuramic acid alpha-1-phosphate; alpha-D-Galactosamine 1-phosphate

The pathway described above: Amino sugar and nucleotide sugar metabolism - Streptococcus suis 05ZYH33 (serotype 2)
KEGG pathway ssu00520
Class: Metabolism > Glycan biosynthesis and metabolism

## Modules complete in this genome
- UDP-Glc biosynthesis, Glc => UDP-Glc (M00549)
- UDP-Gal biosynthesis, Gal => UDP-Gal (M00554)
- UDP-GlcNAc biosynthesis, prokaryotes, Fru-6P => UDP-GlcNAc (M00909)
- UDP-MurNAc biosynthesis, Fru-6P => UDP-MurNAc (M00995)
- UDP-Galf biosynthesis, UDP-Glc => UDP-Galf (M01004)

## Related pathways
- Glycolysis / Gluconeogenesis; Pentose and glucuronate interconversions; Fructose and mannose metabolism; Galactose metabolism; Ascorbate and aldarate metabolism; Starch and sucrose metabolism; Streptomycin biosynthesis; Polyketide sugar unit biosynthesis; Acarbose and validamycin biosynthesis; Biosynthesis of various nucleotide sugars; Peptidoglycan biosynthesis
